Methionine and cysteine metabolism in Staphylococcus aureus B147830
Subsystem of AGORA2 Staphylococcus aureus B147830, a genome-scale metabolic model of Staphylococcus aureus B147830, version 2.01. It holds 19 reactions and 20 genes.

reaction | equation | compartment | EC | gene rule | PMID
Methyltransferase | 5 Methyltetrahydropteroyltri L glutamate + S-Adenosyl-L-homocysteine + H+ ⇌ S-Adenosyl-L-methionine + Tetrahydropteroyltri L glutamate | cytosol | 2.1.1.- | U1K_RS05575 | -
S-adenosylhomocysteine nucleosidase reversible | S-Adenosyl-L-homocysteine + H2O ⇌ Adenine + S-Ribosyl-L-homocysteine | cytosol | 3.2.2.9 | U1K_RS11575 and U1K_RS11575 | -
S-ribosylhomocysteine cleavage enzyme | S-Ribosyl-L-homocysteine → 4,5-dihydroxy-2,3-pentanedione + L-homocysteine | cytosol | 4.4.1.21 | U1K_RS14470 | -
Cystathionine Beta-Synthase | L-homocysteine + L-serine → L-cystathionine + H2O | cytosol | 4.2.1.22 | 1157039.3.1787_5.peg or 1157039.3.380_8.peg | -
Cystathionine G-Lyase | L-cystathionine + H2O → 2-Oxobutanoate + L-cysteine + Ammonium | cytosol | 4.4.1.1 | U1K_RS05955 | -
O-succinylhomoserine lyase (elimination), reversible | H2O + O-Succinyl-L-homoserine ⇌ 2-Oxobutanoate + H+ + Ammonium + Succinate | cytosol | 4.2.99.9 | U1K_RS05590 | -
O-succinylhomoserine lyase reversible | L-cysteine + O-Succinyl-L-homoserine ⇌ L-cystathionine + H+ + Succinate | cytosol | 4.2.99.9 | U1K_RS05590 | -
cystathionine b-lyase | L-cystathionine + H2O → L-homocysteine + Ammonium + Pyruvate | cytosol | 4.4.1.8 | U1K_RS05585 | -
Methionine Synthase | 5-Methyltetrahydrofolate + L-homocysteine → H+ + L-methionine + 5,6,7,8-Tetrahydrofolate | cytosol | 2.1.1.13 | - | -
Methionine Adenosyltransferase | ATP + H2O + L-methionine → S-Adenosyl-L-methionine + phosphate + Diphosphate | cytosol | 2.5.1.6 | U1K_RS12510 | -
L-methionine-S-oxide reductase, reversible | L-Methionine Sulfoxide + Reduced thioredoxin ⇌ H2O + L-methionine + Oxidized thioredoxin | cytosol | 1.8.4.13, 1.8.4.14 | U1K_RS10735 or U1K_RS17040 | -
cysteine synthase (Thiosulfate) | O-Acetyl-L-serine + Reduced thioredoxin + thiosulfate(2-) ⇌ Acetate + L-cysteine + H+ + Sulfite + Oxidized thioredoxin | cytosol | 2.5.1.47 | U1K_RS04410 or U1K_RS13015 | -
Cysteine Desulfhydrase | L-cysteine + H2O → Hydrogen sulfide + Ammonium + Pyruvate | cytosol | 4.4.1.1 | U1K_RS05955 or U1K_RS05585 | -
cysteine synthase | O-Acetyl-L-serine + Hydrogen sulfide → Acetate + L-cysteine + H+ | cytosol | 2.5.1.47 | 1157039.3.1787_5.peg or 1157039.3.380_8.peg | -
O-Acetyl-L-homoserine succinate-lyase (adding cysteine) | O-Acetyl-L-homoserine + L-cysteine → Acetate + L-cystathionine + H+ | cytosol | 2.5.1.48 | 1157039.3.307.peg | -
5 methyltetrahydropteroyltriglutamate homocysteine S methyltransferase | 5 Methyltetrahydropteroyltri L glutamate + L-homocysteine → L-methionine + Tetrahydropteroyltri L glutamate | cytosol | 2.1.1.14 | 1157039.3.304_18.peg | -
homoserine O-trans-acetylase | Acetyl-CoA + L-homoserine ⇌ O-Acetyl-L-homoserine + CoA | cytosol | 2.3.1.31 | 1157039.3.2673.peg | -
Serine acetyltransferase (EC 2.3.1.30) | Acetyl-CoA + L-serine → O-Acetyl-L-serine + CoA | cytosol | 2.3.1.30 | 1157039.3.1318_3.peg or 1157039.3.413_1.peg | -
L-Serine Ammonia-Lyase Ec:4.3.1.17 | L-serine → Ammonium + Pyruvate | cytosol | 4.3.1.17 | U1K_RS16390 and U1K_RS16385 | -